One subsystem of KBase model GCF_000328705.1, a genome-scale metabolic model of Saccharothrix espanaensis DSM 44229: 6 reactions and 9 genes.
The model file names no subsystems; reactions are grouped by the subsystem or pathway that their identifiers have in BiGG, VMH, KEGG or MetaCyc, so a group may be only a fragment of its pathway.

reaction | equation | compartment | EC | gene rule | PMID
L-Kynurenine,NADPH:oxygen oxidoreductase (3-hydroxylating) | NADPH + O2 + H+ + L-Kynurenine → H2O + NADP + 3-Hydroxy-L-kynurenine | cytosol | 1.14.13.9 | BN6_RS17255 | -
3-Hydroxy-L-kynurenine hydrolase | H2O + 3-Hydroxy-L-kynurenine → L-Alanine + H+ + 3-Hydroxyanthranilate | cytosol | 3.7.1.3 | BN6_RS01515 | -
L-Tryptophan decarboxy-lyase | L-Tryptophan + H+ → CO2 + Tryptamine | cytosol | 4.1.1.105, 4.1.1.28 | BN6_RS15650 and BN6_RS11380 and BN6_RS05320 and BN6_RS32885 | -
3-(indol-3-yl)pyruvate carboxy-lyase [(2-indol-3-yl)acetaldehyde-forming] | H+ + Indolepyruvate → CO2 + Indoleacetaldehyde | cytosol | 4.1.1.43, 4.1.1.74 | BN6_RS11380 and BN6_RS15650 and BN6_RS32885 and BN6_RS05320 | -
Indole-3-acetamide amidohydrolase | H2O + Indole-3-acetamide → NH3 + Indoleacetate | cytosol | 3.5.1.4 | BN6_RS19245 or BN6_RS19045 | -
L-tryptophan:oxygen 2,3-oxidoreductase (decyclizing) | O2 + L-Tryptophan → N-Formylkynurenine | cytosol | 1.13.11.11, 1.13.11.52 | BN6_RS01520 | -

Subsystem: Tryptophan metabolism